Achromobacter xylosoxidans GCA_900475575.1 (cristalzucsd/Achromobacter_xylosoxidans), a genome-scale metabolic model of Achromobacter xylosoxidans: subsystems with one or two reactions
The model file names no subsystems; reactions are grouped by the subsystem or pathway that their identifiers have in BiGG, VMH, KEGG or MetaCyc, so a group may be only a fragment of its pathway.

Butanoate metabolism
- H2O + CO2 ⇌ H+ + Bicarbonate in the cytoplasm. HCO3 equilibration reaction (EC 4.2.1.1), encoded by G_SQG74326__46__1 [SQG74326.1] or G_SQG77729__46__1 [SQG77729.1].

Nucleotides and nucleic acids
- O2 + 2 H2O + Urate → Hydrogen peroxide + CO2 + Allantoin in the cytoplasm. Uricase (EC 1.7.3.3), encoded by G_SQG71107__46__1 [SQG71107.1].

ROS Detoxification
- 2 H+ + 2 Superoxide anion → O2 + Hydrogen peroxide in the cytoplasm. Superoxide dismutase (EC 1.15.1.1), encoded by G_SQG74724__46__1 [SQG74724.1] or G_SQG74724__46__1 [SQG74724.1] or G_SQG75847__46__1 [SQG75847.1] or G_SQG77504__46__1 [SQG77504.1].
- 2 Hydrogen peroxide → O2 + 2 H2O in the cytoplasm. Catalase (EC 1.11.1.21, 1.11.1.6), encoded by G_SQG76276__46__1 [SQG76276.1] or G_SQG75726__46__1 [SQG75726.1] or G_SQG75726__46__1 [SQG75726.1] or G_SQG78284__46__1 [SQG78284.1] or G_SQG78284__46__1 [SQG78284.1].

Other Amino Acid Metabolism
- NAD+ + Choline → H+ + Betaine aldehyde + NADH in the cytoplasm. Choline dehydrogenase (EC 1.1.1.1), encoded by G_SQG74008__46__1 [SQG74008.1] or G_SQG76966__46__1 [SQG76966.1] or G_SQG78245__46__1 [SQG78245.1].

Alternate Carbon
- S-Adenosyl-L-methionine + Trans-Aconitate → S-Adenosyl-L-homocysteine + E-3-carboxy-2-pentenedioate 6-methyl ester in the cytoplasm. Trans-aconitate methyltransferase (EC 2.1.1.144), encoded by G_SQG77251__46__1 [SQG77251.1].
- Trans-Aconitate ⇌ Cis-Aconitate in the cytoplasm. Aconitate isomerase (spontaneous) (EC 5.3.3.7), spontaneous (no gene).

Biomass and maintenance functions
- ATP + H2O → H+ + ADP + Phosphate in the cytoplasm. ATP maintenance requirement (EC 3.6.1.5, 3.6.3.34, 3.6.3.20, 3.6.3.53, 3.6.3.8, 3.6.3.32, 3.6.4.12, 3.6.3.48, 3.6.3.40, 3.6.3.9, 3.6.3.23, 3.6.3.22, 3.6.3.54, 3.6.3.1, 3.6.1.8, 3.6.3.29, 3.6.3.17, 3.6.3.50, 3.6.3.39, 3.6.3.19, 3.6.3.4, 3.6.3.35, 3.6.3.16, 3.6.4.4, 3.6.3.37, 3.6.4.8, 3.6.3.31, 3.6.3.6, 3.6.4.5, 3.6.3.52, 3.6.3.2, 3.6.3.14, 3.6.3.51, 3.6.3.25, 3.6.3.38, 3.6.3.33, 3.6.3.43, 3.6.4.10, 3.6.4.13, 3.6.3.3, 3.6.3.10, 3.6.3.24, 3.6.3.44, 3.6.3.15, 3.6.3.5, 3.6.1.3, 3.6.1.15, 3.6.4.2, 3.6.4.3, 3.6.3.42, 3.6.3.11, 3.6.3.28, 3.6.3.30, 3.6.4.1, 3.6.4.11, 3.6.3.47, 3.6.4.6, 3.6.3.36, 3.6.3.21, 3.6.3.12, 3.6.3.18, 3.6.3.26, 3.6.3.27, 3.6.3.7, 3.6.4.9, 3.6.4.7, 3.6.3.46, 3.6.3.41, 3.6.3.49), no gene assigned.
- ATP + H2O → H+ + ADP + Phosphate in the cytoplasm. Nucleoside-triphosphatase (ATP) (EC 3.6.1.5, 3.6.3.34, 3.6.3.20, 3.6.3.53, 3.6.3.8, 3.6.3.32, 3.6.4.12, 3.6.3.48, 3.6.3.40, 3.6.3.9, 3.6.3.23, 3.6.3.22, 3.6.3.54, 3.6.3.1, 3.6.1.8, 3.6.3.29, 3.6.3.17, 3.6.3.50, 3.6.3.39, 3.6.3.19, 3.6.3.4, 3.6.3.35, 3.6.3.16, 3.6.4.4, 3.6.3.37, 3.6.4.8, 3.6.3.31, 3.6.3.6, 3.6.4.5, 3.6.3.52, 3.6.3.2, 3.6.3.14, 3.6.3.51, 3.6.3.25, 3.6.3.38, 3.6.3.33, 3.6.3.43, 3.6.4.10, 3.6.4.13, 3.6.3.3, 3.6.3.10, 3.6.3.24, 3.6.3.44, 3.6.3.15, 3.6.3.5, 3.6.1.3, 3.6.1.15, 3.6.4.2, 3.6.4.3, 3.6.3.42, 3.6.3.11, 3.6.3.28, 3.6.3.30, 3.6.4.1, 3.6.4.11, 3.6.3.47, 3.6.4.6, 3.6.3.36, 3.6.3.21, 3.6.3.12, 3.6.3.18, 3.6.3.26, 3.6.3.27, 3.6.3.7, 3.6.4.9, 3.6.4.7, 3.6.3.46, 3.6.3.41, 3.6.3.49), encoded by G_SQG71209__46__1 [SQG71209.1] or G_SQG70781__46__1 [SQG70781.1].

Cofactor and Prosthetic Group Metabolism
- Hydrogen peroxide + Reduced thioredoxin → Oxidized thioredoxin + 2 H2O in the cytoplasm. Hydrogen peroxide reductase (thioredoxin) (EC 1.11.1.15, 1.11.1.16), encoded by (G_SQG70959__46__1 [SQG70959.1] and G_SQG70960__46__1 [SQG70960.1]) or G_SQG71334__46__1 [SQG71334.1] or G_SQG72083__46__1 [SQG72083.1] or G_SQG72184__46__1 [SQG72184.1] or G_SQG75796__46__1 [SQG75796.1] or G_SQG72166__46__1 [SQG72166.1].

Iron uptake and metabolism
- 2 Flavodoxin semi oxidized + NADPH → 2 Flavodoxin reduced + H+ + NADP+ in the cytoplasm. Flavodoxin reductase (NADPH), encoded by G_SQG70992__46__1 [SQG70992.1].

Benzoate degradation
- 3-Oxoadipyl-CoA + CoA → Acetyl-CoA + Succinyl-CoA in the cytoplasm. 3-oxoadipyl-CoA thiolase (EC 2.3.1.16, 2.3.1.174), encoded by G_SQG69712__46__1 [SQG69712.1] or G_SQG71856__46__1 [SQG71856.1] or G_SQG74742__46__1 [SQG74742.1] or G_SQG76193__46__1 [SQG76193.1] or G_SQG76207__46__1 [SQG76207.1] or G_SQG76477__46__1 [SQG76477.1] or G_SQG76481__46__1 [SQG76481.1] or G_SQG76762__46__1 [SQG76762.1] or G_SQG75841__46__1 [SQG75841.1].

Terpenoid backbone biosynthesis
- Hydroxymethylglutaryl CoA → Acetyl-CoA + Acetoacetate in the cytoplasm. Hydroxymethylglutaryl-CoA lyase (EC 4.1.3.4), encoded by G_SQG77945__46__1 [SQG77945.1].

Sulfite metabolism
- Hydrogen cyanide + Thiosulfate → Thiocyanate + H+ + Sulfite in the cytoplasm. Cyanide sulfurtransferase (EC 2.8.1.1), encoded by G_SQG71259__46__1 [SQG71259.1].

Glutathione metabolism
- 2 Reduced glutathione + Hydrogen peroxide → 2 H2O + Oxidized glutathione in the cytoplasm. Glutathione peridoxase (EC 1.11.1.9), encoded by G_SQG72083__46__1 [SQG72083.1].

Selenoamino acid metabolism
- ATP + H2O + Selenide → Phosphate + AMP + Selenophosphate in the cytoplasm. Selenophosphate synthase (EC 2.7.9.3), encoded by G_SQG69945__46__1 [SQG69945.1].

Glycine, serine and threonine metabolism
- NAD+ + H2O + Betaine aldehyde → 2 H+ + Glycine betaine + NADH in the cytoplasm. Betaine-aldehyde dehydrogenase (EC 1.2.1.8), encoded by G_SQG71488__46__1 [SQG71488.1].

Alternate Carbon and Nitrogen source, Amines and Polyamines Metabolism
- NADP+ + H2O + Betaine aldehyde → 2 H+ + Glycine betaine + NADPH in the cytoplasm. Betaine-aldehyde dehydrogenase (EC 1.2.1.8), encoded by G_SQG71488__46__1 [SQG71488.1].

Riboflavin metabolism
- H2O + FMN → Phosphate + Riboflavin in the cytoplasm. Acid phosphatase (FMN) (EC 3.1.3.102, 3.1.3.2), encoded by G_SQG76508__46__1 [SQG76508.1].